Cofactor and Prosthetic Group Biosynthesis in Flavonifractor plautii YL31
Subsystem of EMBL GEMs Flavonifractor plautii YL31, a genome-scale metabolic model of Flavonifractor plautii YL31. It holds 79 reactions and 56 genes.
The model file names no subsystems; reactions are grouped by the subsystem or pathway that their identifiers have in BiGG, VMH, KEGG or MetaCyc, so a group may be only a fragment of its pathway.

1. Acyl-carrier protein synthase (ACPS1), EC 2.7.8.7
   Apoprotein + CoA → Acyl carrier protein + H+ + Adenosine 3',5'-bisphosphate  (cytosol)
   Genes: WP_065535802.1

2. L-aspartate oxidase (ASPO3)
   L-Aspartate + Ubiquinone-8 → H+ + Iminoaspartate + Ubiquinol-8  (cytosol)
   Genes: WP_065534416.1

3. Quinolinate synthase (QULNS), EC 2.5.1.72
   Dihydroxyacetone phosphate + Iminoaspartate → 2 H2O + Phosphate + Quinolinate  (cytosol)

4. Nicotinate-nucleotide diphosphorylase (carboxylating) (NNDPR), EC 2.4.2.19
   2 H+ + 5-Phospho-alpha-D-ribose 1-diphosphate + Quinolinate → CO2 + Nicotinate D-ribonucleotide + Diphosphate  (cytosol)
   Genes: WP_065535412.1

5. L-aspartate oxidase (ASPO5), EC 1.5.99
   L-Aspartate + Fumarate → H+ + Iminoaspartate + Succinate  (cytosol)
   Genes: WP_065534416.1

6. L-aspartate oxidase (ASPO6), EC 1.4.3.16
   L-Aspartate + O2 → H+ + Hydrogen peroxide + Iminoaspartate  (cytosol)
   Genes: WP_065534416.1

7. Biotin synthase (BTS3r), EC 2.8.1.6
   Dethiobiotin + 2 Sulfur ⇌ Biotin + Hydrogen sulfide  (cytosol)

8. Dihydrofolate synthase (DHFS), EC 6.3.2.17
   ATP + Dihydropteroate + L-Glutamate → ADP + 7,8-Dihydrofolate + H+ + Phosphate  (cytosol)

9. Dihydrofolate reductase (DHFR), EC 1.5.1.3
   7,8-Dihydrofolate + H+ + NADPH ⇌ NADP+ + 5,6,7,8-Tetrahydrofolate  (cytosol)
   Genes: WP_065533928.1 or WP_084461989.1

10. Erythrose 4-phosphate dehydrogenase (E4PD), EC 1.2.1.72
   D-Erythrose 4-phosphate + H2O + NAD+ ⇌ 4-Phospho-D-erythronate + 2 H+ + NADH  (cytosol)
   Genes: gap

11. Erythronate 4-phosphate (4per) dehydrogenase (PERD), EC 1.1.1.290
   4-Phospho-D-erythronate + NAD+ ⇌ H+ + NADH + 2-Oxo-3-hydroxy-4-phosphobutanoate  (cytosol)

12. O-Phospho-4-hydroxy-L-threonine:2-oxoglutarate aminotransferase (OHPBAT), EC 2.6.1.52
   L-Glutamate + 2-Oxo-3-hydroxy-4-phosphobutanoate ⇌ 2-Oxoglutarate + O-Phospho-4-hydroxy-L-threonine  (cytosol)
   Genes: WP_009261238.1

13. 4-Hydroxy-L-threonine synthase (4HTHRS), EC 4.2.3.1
   H2O + O-Phospho-4-hydroxy-L-threonine → 4-Hydroxy-L-threonine + Phosphate  (cytosol)
   Genes: WP_065534693.1

14. 4-Hydroxy-L-threonine kinase (4HTHRK), EC 2.7.1
   4-Hydroxy-L-threonine + ATP → ADP + H+ + O-Phospho-4-hydroxy-L-threonine  (cytosol)

15. GDP diphosphokinase (GDPDPK), EC 2.7.6.5
   ATP + GDP → AMP + H+ + Guanosine 3',5'-bis(diphosphate)  (cytosol)
   Genes: WP_054339398.1

16. Guanosine-3',5'-bis(diphosphate) 3'-diphosphatase (PPGPPDP), EC 3.1.7.2
   H2O + Guanosine 3',5'-bis(diphosphate) → GDP + Diphosphate  (cytosol)
   Genes: WP_009257436.1

17. GTP cyclohydrolase I (GTPCI), EC 3.5.4.16
   GTP + H2O → 2-Amino-4-hydroxy-6-(erythro-1,2,3-trihydroxypropyl)dihydropteridine triphosphate + Formate + H+  (cytosol)

18. Dihydroneopterin triphosphate pyrophosphatase (DNTPPA), EC 3.6.1.67
   2-Amino-4-hydroxy-6-(erythro-1,2,3-trihydroxypropyl)dihydropteridine triphosphate + H2O → Dihydroneopterin monophosphate + H+ + Diphosphate  (cytosol)
   Genes: WP_065535623.1

19. Dihydroneopterin monophosphate dephosphorylase (DNMPPA), EC 3.6.1.-
   Dihydroneopterin monophosphate + H2O → Dihydroneopterin + Phosphate  (cytosol)
   Genes: WP_065535623.1

20. GTP diphosphokinase (GTPDPK), EC 2.7.6.5
   ATP + GTP → AMP + Guanosine 3'-diphosphate 5'-triphosphate + H+  (cytosol)
   Genes: WP_054339398.1

21. Guanosine 3'-diphosphate 5'-triphosphate 3'-diphosphatase (GDPTPDP), EC 3.1.7.2
   Guanosine 3'-diphosphate 5'-triphosphate + H2O → GTP + Diphosphate  (cytosol)
   Genes: WP_009257436.1

22. NAD diphosphatase (NADDP), EC 3.6.1.9
   H2O + NAD+ → AMP + 2 H+ + NMN  (cytosol)
   Genes: WP_065534730.1

23. NMN nucleosidase (NMNN), EC 3.2.2.14
   H2O + NMN → H+ + Nicotinamide + Alpha-D-Ribose 5-phosphate  (cytosol)

24. Nicotinamidase (NNAM), EC 3.5.1.19
   H2O + Nicotinamide → Nicotinate + Ammonium  (cytosol)
   Genes: GXM20_RS18760

25. NAD kinase (NADK), EC 2.7.1.23
   ATP + NAD+ → ADP + H+ + NADP+  (cytosol)
   Genes: GXM20_RS10945

26. NAD nucleosidase (NADN), EC 3.5.1.-
   H2O + NAD+ → ADPribose + H+ + Nicotinamide  (cytosol)

27. NAD synthase (nh3) (NADS1), EC 6.3.1.5
   ATP + Deamino-NAD+ + Ammonium → AMP + H+ + NAD+ + Diphosphate  (cytosol)
   Genes: WP_044941107.1

28. Naphthoate synthase (NPHS), EC 4.1.3.36
   O-Succinylbenzoyl-CoA → CoA + 1,4-Dihydroxy-2-naphthoate  (cytosol)
   Genes: WP_055179614.1

29. 1,4-dihydroxy-2-naphthoate octaprenyltransferase (DHNAOT)
   1,4-Dihydroxy-2-naphthoate + All-trans-Octaprenyl diphosphate → 2-Demethylmenaquinone 8 + CO2 + H+ + Diphosphate  (cytosol)

30. S-adenosylmethione:2-demethylmenaquinone methyltransferase (AMMQT8_2)
   2-Demethylmenaquinone 8 + S-Adenosyl-L-methionine → S-Adenosyl-L-homocysteine + H+ + Menaquinone 8  (cytosol)
   Genes: WP_065534381.1

31. L-aspartate oxidase (ASPO4)
   L-Aspartate + Menaquinone 8 → H+ + Iminoaspartate + Menaquinol 8  (cytosol)
   Genes: WP_065534416.1

32. Pantothenate kinase (PNTK), EC 2.7.1.33
   ATP + (R)-Pantothenate → D-4'-Phosphopantothenate + ADP + H+  (cytosol)
   Genes: WP_009256737.1 or WP_054339427.1

33. Phosphopantothenate-cysteine ligase (PPNCL2), EC 6.3.2.5
   D-4'-Phosphopantothenate + CTP + L-Cysteine → N-((R)-4-Phosphopantothenoyl)-L-cysteine + CMP + H+ + Diphosphate  (cytosol)
   Genes: WP_065533694.1

34. Phosphopantothenoylcysteine decarboxylase (PPCDC), EC 4.1.1.36
   N-((R)-4-Phosphopantothenoyl)-L-cysteine + H+ → CO2 + Pantetheine 4'-phosphate  (cytosol)
   Genes: WP_065533694.1

35. Pantetheine-phosphate adenylyltransferase (PTPATi), EC 2.7.7.3
   ATP + H+ + Pantetheine 4'-phosphate → Dephospho-CoA + Diphosphate  (cytosol)
   Genes: coaD

36. Dephospho-CoA kinase (DPCOAK), EC 2.7.1.24
   ATP + Dephospho-CoA → ADP + CoA + H+  (cytosol)
   Genes: WP_065534658.1

37. Riboflavin kinase (RBFK), EC 2.7.1.26
   ATP + Riboflavin → ADP + FMN + H+  (cytosol)
   Genes: WP_009259893.1 or WP_065535525.1

38. FMN adenylyltransferase (FMNAT), EC 2.7.7.2
   ATP + FMN + H+ → FAD + Diphosphate  (cytosol)
   Genes: WP_009259893.1 or WP_065535525.1

39. FMN reductase (FMNRx), EC 1.5.1.42
   FMN + H+ + NADH → Reduced FMN + NAD+  (cytosol)
   Genes: WP_065535375.1

40. Thiamine kinase (TMK), EC 2.7.1.89
   ATP + Thiamin → ADP + H+ + Thiamin monophosphate  (cytosol)
   Genes: WP_065534333.1 or WP_065535560.1

41. Thiamine-phosphate kinase (TMPK), EC 2.7.4.16
   ATP + Thiamin monophosphate → ADP + Thiamine diphosphate  (cytosol)

42. 5'-deoxyadenosine nuclosidase (5DOAN)
   5'-Deoxyadenosine + H2O → 5'-deoxyribose + Adenine  (cytosol)

43. D-alanine transaminase (ALATA_D2)
   D-Alanine + Pyridoxal 5'-phosphate → Pyridoxamine 5'-phosphate + Pyruvate  (cytosol)
   Genes: WP_035299874.1

44. Hypothetical enyme (HYPOE), EC 3.1.3.74
   H2O + Pyridoxamine 5'-phosphate → Phosphate + Pyridoxamine  (cytosol)
   Genes: WP_044941975.1

45. Pyridoxamine kinase (PYDAMK), EC 2.7.1.35
   ATP + Pyridoxamine → ADP + H+ + Pyridoxamine 5'-phosphate  (cytosol)
   Genes: WP_065535355.1

46. Pyridoxamine 5'-phosphate oxidase (PYAM5PO), EC 1.4.3.5
   H2O + O2 + Pyridoxamine 5'-phosphate → Hydrogen peroxide + Ammonium + Pyridoxal 5'-phosphate  (cytosol)
   Genes: WP_065534633.1

47. Alanine transaminase (ALATA_L2)
   L-Alanine + Pyridoxal 5'-phosphate → Pyridoxamine 5'-phosphate + Pyruvate  (cytosol)
   Genes: WP_035299874.1

48. 1-deoxy-D-xylulose 5-phosphate synthase (DXPS), EC 2.2.1.7
   Glyceraldehyde 3-phosphate + H+ + Pyruvate → CO2 + 1-deoxy-D-xylulose 5-phosphate  (cytosol)
   Genes: WP_055269631.1

49. 1-deoxy-D-xylulose reductoisomerase (DXPRIi), EC 1.1.1.267
   1-deoxy-D-xylulose 5-phosphate + H+ + NADPH → 2-C-methyl-D-erythritol 4-phosphate + NADP+  (cytosol)
   Genes: WP_065534678.1

50. 2-C-methyl-D-erythritol 4-phosphate cytidylyltransferase (MEPCT), EC 2.7.7.60
   2-C-methyl-D-erythritol 4-phosphate + CTP + H+ → 4-(cytidine 5'-diphospho)-2-C-methyl-D-erythritol + Diphosphate  (cytosol)
   Genes: WP_084461962.1

51. 4-(cytidine 5'-diphospho)-2-C-methyl-D-erythritol kinase (CDPMEK), EC 2.7.1.148
   4-(cytidine 5'-diphospho)-2-C-methyl-D-erythritol + ATP → 2-phospho-4-(cytidine 5'-diphospho)-2-C-methyl-D-erythritol + ADP + H+  (cytosol)
   Genes: WP_065535203.1

52. 2-C-methyl-D-erythritol 2,4-cyclodiphosphate synthase (MECDPS), EC 4.6.1.12
   2-phospho-4-(cytidine 5'-diphospho)-2-C-methyl-D-erythritol → 2-C-methyl-D-erythritol 2,4-cyclodiphosphate + CMP  (cytosol)
   Genes: WP_065534702.1

53. 2C-methyl-D-erythritol 2,4 cyclodiphosphate dehydratase (MECDPDH2)
   2-C-methyl-D-erythritol 2,4-cyclodiphosphate + NADH → 1-hydroxy-2-methyl-2-(E)-butenyl 4-diphosphate + H2O + NAD+  (cytosol)
   Genes: WP_065533941.1 or WP_065534679.1

54. 1-hydroxy-2-methyl-2-(E)-butenyl 4-diphosphate reductase (dmpp) (DMPPS), EC 1.17.1.2
   H+ + 1-hydroxy-2-methyl-2-(E)-butenyl 4-diphosphate + NADH → Dimethylallyl diphosphate + H2O + NAD+  (cytosol)
   Genes: WP_065534700.1

55. Dimethylallyltranstransferase (DMATT), EC 2.5.1.1
   Dimethylallyl diphosphate + Isopentenyl diphosphate → Geranyl diphosphate + Diphosphate  (cytosol)
   Genes: WP_065534753.1

56. Geranyltranstransferase (GRTT), EC 2.5.1.10
   Geranyl diphosphate + Isopentenyl diphosphate → Farnesyl diphosphate + Diphosphate  (cytosol)
   Genes: WP_065534753.1

57. Octaprenyl pyrophosphate synthase (OCTDPS), EC 2.5.1.90
   Farnesyl diphosphate + 5 Isopentenyl diphosphate → All-trans-Octaprenyl diphosphate + 5 Diphosphate  (cytosol)

58. Undecaprenyl diphosphate synthase (UDCPDPS), EC 2.5.1, 2.5.1.31, 2.5.1.
   Farnesyl diphosphate + 8 Isopentenyl diphosphate → 8 Diphosphate + Undecaprenyl diphosphate  (cytosol)
   Genes: WP_065534677.1

59. 1-hydroxy-2-methyl-2-(E)-butenyl 4-diphosphate reductase (ipdp) (IPDPS), EC 1.17.1.2
   H+ + 1-hydroxy-2-methyl-2-(E)-butenyl 4-diphosphate + NADH → H2O + Isopentenyl diphosphate + NAD+  (cytosol)
   Genes: WP_065534700.1

60. Pyridoxal 5-phosphate phosphatase (PYDXPP), EC 3.1.3.74
   H2O + Pyridoxal 5'-phosphate → Phosphate + Pyridoxal  (cytosol)
   Genes: WP_044941975.1 or WP_054338931.1 or WP_065534481.1 or WP_065534549.1

61. Pyridoxal kinase (PYDXK), EC 2.7.1.35
   ATP + Pyridoxal → ADP + H+ + Pyridoxal 5'-phosphate  (cytosol)
   Genes: WP_065535355.1

62. Biotin synthase (BTS5)
   [2Fe-2S] iron-sulfur cluster + S-Adenosyl-L-methionine + Dethiobiotin → [2Fe-1S] desulfurated iron-sulfur cluster + Biotin + 5'-Deoxyadenosine + H+ + L-Methionine  (cytosol)

63. ISC [2Fe-2S] regeneration (I2FE2SR)
   [2Fe-1S] desulfurated iron-sulfur cluster + IscS with bound sulfur + IscU scaffold protein → 4 H+ + IscS sulfur acceptor protein + IscU with bound [2Fe-2S] cluster  (cytosol)
   Genes: nifU and WP_009257456.1

64. ISC Cysteine desulfuration (ICYSDS)
   L-Cysteine + IscS sulfur acceptor protein → L-Alanine + IscS with bound sulfur  (cytosol)
   Genes: WP_009257456.1

65. ISC [2Fe-2S] Transfer (I2FE2ST)
   4 H+ + IscU with bound [2Fe-2S] cluster → [2Fe-2S] iron-sulfur cluster + IscU scaffold protein  (cytosol)
   Genes: nifU and WP_009257456.1

66. Coproporphyrinogen oxidase (O2 required) (CPPPGO), EC 1.3.3.3
   Coproporphyrinogen III + 2 H+ + O2 → 2 CO2 + 2 H2O + Protoporphyrinogen IX  (cytosol)
   Genes: WP_065535645.1

67. Protoporphyrinogen oxidase (aerobic) (PPPGO), EC 1.3.3.4
   1.5 O2 + Protoporphyrinogen IX → 3 H2O + Protoporphyrin  (cytosol)
   Genes: WP_065534952.1

68. Ferrochelatase (FCLT), EC 4.99.1.1
   Fe2+ + Protoporphyrin → 2 H+ + Protoheme  (cytosol)

69. Oxygen Independent coproporphyrinogen-III oxidase (CPPPGO2), EC 1.3.99.22
   2 S-Adenosyl-L-methionine + Coproporphyrinogen III → 2 CO2 + 2 5'-Deoxyadenosine + 2 L-Methionine + Protoporphyrinogen IX  (cytosol)
   Genes: WP_065534276.1

70. Glutamate-1-semialdehyde aminotransferase (G1SAT), EC 5.4.3.8
   L-Glutamate 1-semialdehyde ⇌ 5-Amino-4-oxopentanoate  (cytosol)
   Genes: WP_065534139.1

71. Porphobilinogen synthase (PPBNGS), EC 4.2.1.24
   2 5-Amino-4-oxopentanoate → H+ + 2 H2O + Porphobilinogen  (cytosol)
   Genes: WP_065534138.1

72. Hydroxymethylbilane synthase (HMBS), EC 4.3.1.8
   H2O + 4 Porphobilinogen → Hydroxymethylbilane + 4 Ammonium  (cytosol)
   Genes: WP_065534136.1

73. Uroporphyrinogen-III synthase (UPP3S), EC 4.2.1.75
   Hydroxymethylbilane → H2O + Uroporphyrinogen III  (cytosol)
   Genes: WP_065534137.1

74. Uroporphyrinogen decarboxylase (uroporphyrinogen III) (UPPDC1), EC 4.1.1.37
   4 H+ + Uroporphyrinogen III → 4 CO2 + Coproporphyrinogen III  (cytosol)

75. Glutamyl-tRNA reductase (GLUTRR), EC 1.2.1.70
   L-Glutamyl-tRNA(Glu) + H+ + NADPH → L-Glutamate 1-semialdehyde + NADP+ + TRNA (Glu)  (cytosol)
   Genes: WP_065535733.1

76. Glutamyl-tRNA synthetase (GLUTRS), EC 6.1.1.24
   ATP + L-Glutamate + TRNA (Glu) → AMP + L-Glutamyl-tRNA(Glu) + Diphosphate  (cytosol)
   Genes: WP_065534518.1 or WP_065534820.1

77. Pyridoxine 5'-phosphate oxidase (PDX5POi), EC 1.4.3.5
   O2 + Pyridoxine 5'-phosphate → Hydrogen peroxide + Pyridoxal 5'-phosphate  (cytosol)
   Genes: WP_065534633.1

78. Pyridoxine 5-phosphate phosphatase (PDXPP), EC 3.1.3.74
   H2O + Pyridoxine 5'-phosphate → Phosphate + Pyridoxine  (cytosol)
   Genes: WP_044941975.1 or WP_065534481.1 or WP_065534549.1

79. Pyridoxine kinase (PYDXNK), EC 2.7.1.35
   ATP + Pyridoxine → ADP + H+ + Pyridoxine 5'-phosphate  (cytosol)
   Genes: WP_065535355.1

Genes: WP_065534693.1, WP_065535802.1, WP_035299874.1, WP_065534381.1, WP_065534416.1, WP_065535203.1, WP_065535645.1, WP_065534276.1, WP_065533928.1, WP_084461989.1, WP_065534753.1, WP_065534700.1, WP_065535623.1, WP_065534658.1, WP_065534678.1, WP_055269631.1, gap, WP_009259893.1, WP_065535525.1, WP_065535375.1, WP_065534139.1, WP_054339398.1, WP_009257436.1, WP_065535733.1, WP_065534518.1, WP_065534820.1, WP_065534136.1, WP_044941975.1, nifU, WP_009257456.1, WP_065533941.1, WP_065534679.1, WP_065534702.1, WP_084461962.1, WP_065534730.1, GXM20_RS10945, WP_044941107.1, GXM20_RS18760, WP_065535412.1, WP_055179614.1, WP_009261238.1, WP_065534633.1, WP_065534481.1, WP_065534549.1, WP_009256737.1, WP_054339427.1, WP_065534138.1, WP_065533694.1, WP_065534952.1, coaD, WP_065535355.1, WP_054338931.1, WP_065534333.1, WP_065535560.1, WP_065534677.1, WP_065534137.1